Methane metabolism in Latilactobacillus curvatus
Subsystem of Latilactobacillus_curvatus_ELA214061_testmultiplegenomes (TheMEMOLab/SalmonMicrobialGenomeAtlas_SMGA), a genome-scale metabolic model of Latilactobacillus curvatus. It holds 4 reactions and 3 genes.
The model file names no subsystems; reactions are grouped by the subsystem or pathway that their identifiers have in BiGG, VMH, KEGG or MetaCyc, so a group may be only a fragment of its pathway.

1. S hydroxymethylglutathione synthase (R_rxn04791), EC 4.4.1.22
   Reduced glutathione + Formaldehyde <-> Hydroxymethylglutathione  (cytosol)
   Genes: unknown gene

2. ATP D fructose 6 phosphate 1 phosphotransferase (R_rxn00545), EC 2.7.1.11
   ATP + D-Fructose 6-phosphate -> ADP + H+ + D-Fructose 1,6-bisphosphate  (cytosol)
   Genes: Latilactobacillus_curvatus_ELA214061__testmultiplegenomes.RAST.CDS.633

3. D Fructose 1 6 bisphosphate 1 phosphohydrolase (R_rxn00549), EC 3.1.3.11
   H2O + D-Fructose 1,6-bisphosphate -> Phosphate + D-Fructose 6-phosphate  (cytosol)
   Genes: Latilactobacillus_curvatus_ELA214061__testmultiplegenomes.RAST.CDS.1032

4. D fructose 1 6 bisphosphate D glyceraldehyde 3 phosphate lyase glycerone phosphate forming (R_rxn00786), EC 4.1.2.13
   D-Fructose 1,6-bisphosphate <-> Dihydroxyacetone phosphate + Glyceraldehyde 3-phosphate  (cytosol)
   Genes: Latilactobacillus_curvatus_ELA214061__testmultiplegenomes.RAST.CDS.1423

Genes: Latilactobacillus_curvatus_ELA214061__testmultiplegenomes.RAST.CDS.633, Latilactobacillus_curvatus_ELA214061__testmultiplegenomes.RAST.CDS.1032, Latilactobacillus_curvatus_ELA214061__testmultiplegenomes.RAST.CDS.1423